One subsystem of Path2Models BMID000000140469, a genome-scale metabolic model of Synechocystis sp. PCC 6803: 2 reactions and 2 genes.
The model assigns no subsystems; reactions are grouped by the KEGG pathway of their KEGG reaction, so a group may be only a fragment of its pathway. Arrows are two-way because the pipeline did not curate directions.

1. butanoyl-CoA:acetyl-CoA C-butanoyltransferase, EC 2.3.1.155, 2.3.1.16, 2.3.1.9
   CoA + 3-oxohexanoyl-CoA <=> acetyl-CoA(4-) + butanoyl-CoA  (intracellular)
   Genes: slr1993
   KEGG R01177

2. Palmitoyl-CoA hydrolase, EC 3.1.2.2, 3.1.2.22
   H2O + palmitoyl-CoA <=> H(+) + palmitate + CoA  (intracellular)
   Genes: slr1609
   KEGG R01274

Genes: slr1993, slr1609

Subsystem: Fatty acid elongation